A KEGG organism pathway
Organism: Poecilia reticulata (guppy) (Eukaryotes > Animals > Fishes > other Teleostei)
The steps and any description are KEGG's general ones. This genome's genes are matched to them by orthology.

[Reaction sequence 1]
1. ADP => dADP. dADP + Thioredoxin disulfide + H2O <=> Thioredoxin + ADP (R02017, EC 1.17.4.1). Catalysed by ribonucleoside-diphosphate reductase subunit M1: rrm1 (103474651), 103475859; ribonucleoside-diphosphate reductase subunit M2: rrm2 (103457161), rrm2b (103472431).
2. dADP <=> dATP. ATP + dADP <=> ADP + dATP (R01137, EC 2.7.4.6). Catalysed by nucleoside-diphosphate kinase: nme6 (103457612), nme7 (103463928), 103469013, nme3 (103469102), nme4 (103469155), 103482172; adenylate/nucleoside-diphosphate kinase: ak9 (103457542).
3. New starting compound: GDP => dGDP. dGDP + Thioredoxin disulfide + H2O <=> GDP + Thioredoxin (R02019, EC 1.17.4.1). Catalysed by ribonucleoside-diphosphate reductase subunit M1: rrm1, 103475859; ribonucleoside-diphosphate reductase subunit M2: rrm2, rrm2b.
4. dGDP <=> dGTP. ATP + dGDP <=> ADP + dGTP (R01857, EC 2.7.4.6). Catalysed by nucleoside-diphosphate kinase: nme6, nme7, 103469013, nme3, nme4, 103482172; adenylate/nucleoside-diphosphate kinase: ak9.
5. New starting compound: CDP => dCDP. dCDP + Thioredoxin disulfide + H2O <=> Thioredoxin + CDP (R02024, EC 1.17.4.1). Catalysed by ribonucleoside-diphosphate reductase subunit M1: rrm1, 103475859; ribonucleoside-diphosphate reductase subunit M2: rrm2, rrm2b.
6. dCDP <=> dCTP. ATP + dCDP <=> ADP + dCTP (R02326, EC 2.7.4.6). Catalysed by nucleoside-diphosphate kinase: nme6, nme7, 103469013, nme3, nme4, 103482172; adenylate/nucleoside-diphosphate kinase: ak9.
7. New starting compound: UDP <=> dUDP. dUDP + Thioredoxin disulfide + H2O <=> Thioredoxin + UDP (R02018, EC 1.17.4.1). Catalysed by ribonucleoside-diphosphate reductase subunit M1: rrm1, 103475859; ribonucleoside-diphosphate reductase subunit M2: rrm2, rrm2b.
8. dUDP <=> dUTP. ATP + dUDP <=> ADP + dUTP (R02331, EC 2.7.4.6). Catalysed by nucleoside-diphosphate kinase: nme6, nme7, 103469013, nme3, nme4, 103482172; adenylate/nucleoside-diphosphate kinase: ak9.

[Reaction sequence 2]
1. AMP => IMP. AMP + H2O <=> IMP + Ammonia (R00181, EC 3.5.4.6). Catalysed by AMP deaminase: ampd3a (103462465), ampd2a (103465193), ampd3b (103465759), ampd1 (103467099), ampd2b (103467180).
2. IMP => Inosine. IMP + H2O <=> Inosine + Orthophosphate (R01126, EC 3.1.3.5). Catalysed by 5'-nucleotidase: nt5c1bb (103457375), 103458579, nt5c2b (103465072), 103465655, nt5c1aa (103472033), nt5c2l1 (103473675), nt5c2a (103476524), nt5m (103482055); 5'-nucleotidase: nt5e (103457072).
3. From the substrate of step 1: AMP => Adenosine. AMP + H2O <=> Adenosine + Orthophosphate (R00183, EC 3.1.3.5). Catalysed by 5'-nucleotidase: nt5c1bb, 103458579, nt5c2b, 103465655, nt5c1aa, nt5c2l1, nt5c2a, nt5m; 5'-nucleotidase: nt5e.
4. Adenosine => Inosine. Adenosine + H2O <=> Inosine + Ammonia (R01560, EC 3.5.4.4). Catalysed by adenosine deaminase: ada (103467873); purine-nucleoside/S-methyl-5'-thioadenosine phosphorylase / adenosine deaminase: lacc1 (103460199); adenosine deaminase CECR1: ada2b (103459168), ada2a (103481179).
5. Inosine <=> Hypoxanthine. Inosine + Orthophosphate <=> Hypoxanthine + alpha-D-Ribose 1-phosphate (R01863, EC 2.4.2.1). Catalysed by purine-nucleoside phosphorylase: pnp4a (103464790), pnp6 (103466223), pnp5a (103475915), pnp4b (103477454), pnp5b (103479509); purine-nucleoside/S-methyl-5'-thioadenosine phosphorylase / adenosine deaminase: lacc1.
6. Hypoxanthine => Xanthine. Hypoxanthine + NAD+ + H2O <=> Xanthine + NADH + H+ (R01768, EC 1.17.1.4). Catalysed by xanthine dehydrogenase/oxidase: xdh (103481416). Alternatively: Hypoxanthine + Oxygen + H2O <=> Xanthine + Hydrogen peroxide (R01769, EC 1.17.3.2). Catalysed by xanthine dehydrogenase/oxidase: xdh.
7. Xanthine => Urate. Xanthine + NAD+ + H2O <=> Urate + NADH + H+ (R02103, EC 1.17.1.4). Catalysed by xanthine dehydrogenase/oxidase: xdh. Alternatively: Xanthine + H2O + Oxygen <=> Urate + Hydrogen peroxide (R02107, EC 1.17.3.2). Catalysed by xanthine dehydrogenase/oxidase: xdh.

[Reaction sequence 3]
1. UDP <=> dUDP. Reaction R02018 (rrm1, 103475859, rrm2, rrm2b), as in step 7 of reaction sequence 1.
2. dUDP <=> dUTP. Reaction R02331 (nme6, nme7, 103469013, nme3, nme4, 103482172, ak9), as in step 8 of reaction sequence 1.
3. dUTP => dUMP. dUTP + H2O <=> dUMP + Diphosphate (R02100, EC 3.6.1.23). Catalysed by dUTP diphosphatase: dut (103462079).
4. dUMP => dTMP. dUMP + 5,10-Methylenetetrahydrofolate <=> Dihydrofolate + dTMP (R02101, EC 2.1.1.45). Catalysed by thymidylate synthase: tyms (103456868).
5. dTMP => dTDP. ATP + dTMP <=> ADP + dTDP (R02094, EC 2.7.4.9). Catalysed by dTMP kinase: dtymk (103463962).
6. dTDP <=> dTTP. ATP + dTDP <=> ADP + dTTP (R02093, EC 2.7.4.6). Catalysed by nucleoside-diphosphate kinase: nme6, nme7, 103469013, nme3, nme4, 103482172; adenylate/nucleoside-diphosphate kinase: ak9.

[Reaction sequence 4]
1. IMP => N6-(1,2-Dicarboxyethyl)-AMP. GTP + IMP + L-Aspartate <=> GDP + Orthophosphate + N6-(1,2-Dicarboxyethyl)-AMP (R01135, EC 6.3.4.4). Catalysed by adenylosuccinate synthase: adss1 (103458543), adss2l (103476215), adss2 (103476686).
2. N6-(1,2-Dicarboxyethyl)-AMP => AMP. N6-(1,2-Dicarboxyethyl)-AMP <=> Fumarate + AMP (R01083, EC 4.3.2.2). Catalysed by adenylosuccinate lyase: adsl (103468498).
3. AMP <=> ADP. ATP + AMP <=> 2 ADP (R00127, EC 2.7.4.3). Catalysed by adenylate kinase: 103457335, ak7b (103458971), ak8 (103460556), ak4 (103463043), ak2 (103472972), ak1 (103473841), ak5 (103479925); adenylate kinase: ak6 (103460175); adenylate/nucleoside-diphosphate kinase: ak9. Alternatively: Nucleoside triphosphate + AMP <=> NDP + ADP (R00333, EC 2.7.4.10). Catalysed by nucleoside-triphosphate--adenylate kinase: ak3 (103473615).
4. ADP <=> ATP. ATP + NDP <=> ADP + Nucleoside triphosphate (R00331, EC 2.7.4.6). Catalysed by nucleoside-diphosphate kinase: nme6, nme7, 103469013, nme3, nme4, 103482172; adenylate/nucleoside-diphosphate kinase: ak9.

[Reaction sequence 5]
1. IMP => Xanthosine 5'-phosphate. IMP + NAD+ + H2O <=> Xanthosine 5'-phosphate + NADH + H+ (R01130, EC 1.1.1.205). Catalysed by IMP dehydrogenase: impdh1b (103459213), impdh1a (103466012), impdh2 (103467127).
2. Xanthosine 5'-phosphate => GMP. ATP + Xanthosine 5'-phosphate + Ammonia <=> AMP + Diphosphate + GMP (R01230, EC 6.3.5.2). Catalysed by GMP synthase (glutamine-hydrolysing): gmps (103474397). Alternatively: ATP + Xanthosine 5'-phosphate + L-Glutamine + H2O <=> AMP + Diphosphate + GMP + L-Glutamate (R01231, EC 6.3.5.2). Catalysed by GMP synthase (glutamine-hydrolysing): gmps.
3. GMP <=> GDP. ATP + GMP <=> ADP + GDP (R00332, EC 2.7.4.8). Catalysed by guanylate kinase: guk1b (103464121), guk1a (103479704).
4. GDP <=> GTP. ATP + GDP <=> ADP + GTP (R00330, EC 2.7.4.6). Catalysed by nucleoside-diphosphate kinase: nme6, nme7, 103469013, nme3, nme4, 103482172; adenylate/nucleoside-diphosphate kinase: ak9.

[Reaction sequence 6]
1. UMP <=> UDP. ATP + UMP <=> ADP + UDP (R00158, EC 2.7.4.14). Catalysed by UMP-CMP kinase: cmpk1 (103479088); UMP-CMP kinase 2, mitochondrial: cmpk2 (103458796).
2. UDP <=> UTP. ATP + UDP <=> ADP + UTP (R00156, EC 2.7.4.6). Catalysed by nucleoside-diphosphate kinase: nme6, nme7, 103469013, nme3, nme4, 103482172; adenylate/nucleoside-diphosphate kinase: ak9.
3. UTP => CTP. ATP + UTP + Ammonia <=> ADP + Orthophosphate + CTP (R00571, EC 6.3.4.2). Catalysed by CTP synthase: ctps1a (103471970). Alternatively: ATP + UTP + L-Glutamine + H2O <=> ADP + Orthophosphate + CTP + L-Glutamate (R00573, EC 6.3.4.2). Catalysed by CTP synthase: ctps1a.
4. CTP <=> CDP. ATP + CDP <=> ADP + CTP (R00570, EC 2.7.4.6). Catalysed by nucleoside-diphosphate kinase: nme6, nme7, 103469013, nme3, nme4, 103482172; adenylate/nucleoside-diphosphate kinase: ak9.

[Reaction sequence 7]
1. GMP => Guanosine. GMP + H2O <=> Guanosine + Orthophosphate (R01227, EC 3.1.3.5). Catalysed by 5'-nucleotidase: nt5c1bb, 103458579, nt5c2b, 103465655, nt5c1aa, nt5c2l1, nt5c2a, nt5m; 5'-nucleotidase: nt5e.
2. Guanosine <=> Guanine. Guanosine + Orthophosphate <=> Guanine + alpha-D-Ribose 1-phosphate (R02147, EC 2.4.2.1). Catalysed by purine-nucleoside phosphorylase: pnp4a, pnp6, pnp5a, pnp4b, pnp5b; purine-nucleoside/S-methyl-5'-thioadenosine phosphorylase / adenosine deaminase: lacc1.
3. Guanine => Xanthine. Guanine + H2O <=> Xanthine + Ammonia (R01676, EC 3.5.4.3). Catalysed by guanine deaminase: gda (103470495).
4. Xanthine => Urate. Reaction R02103 (xdh), as in step 7 of reaction sequence 2. Alternatively: Reaction R02107 (xdh), as in step 7 of reaction sequence 2.

[Further reactions]
  ADP => AMP. ADP + H2O <=> AMP + Orthophosphate (R00122, EC 3.6.1.5). Catalysed by apyrase: entpd3 (103478359), entpd1 (103481559).
  Adenine <=> AMP. AMP + Diphosphate <=> Adenine + 5-Phospho-alpha-D-ribose 1-diphosphate (R00190, EC 2.4.2.7). Catalysed by adenine phosphoribosyltransferase: aprt (103476664).
  Hypoxanthine => IMP. IMP + Diphosphate <=> Hypoxanthine + 5-Phospho-alpha-D-ribose 1-diphosphate (R01132, EC 2.4.2.8). Catalysed by hypoxanthine phosphoribosyltransferase: hprt1l (103466051), hprt1 (103470967).
  GDP => GMP. GDP + H2O <=> GMP + Orthophosphate (R00328, EC 3.6.1.5, 3.6.1.6). Catalysed by apyrase: entpd3, entpd1; ectonucleoside triphosphate diphosphohydrolase 5/6: entpd5b (103457894), entpd5a (103459024), entpd6 (103477400); soluble calcium-activated nucleotidase 1: cant1b (103465407), cant1a (103468847); ectonucleoside triphosphate diphosphohydrolase 4: entpd4 (103470498).
  GMP => IMP. IMP + Ammonia + NADP+ <=> GMP + NADPH + H+ (R01134, EC 1.7.1.7). Catalysed by GMP reductase: gmpr (103461329), gmpr2 (103475982).
  Deoxyguanosine => dGMP. ATP + Deoxyguanosine <=> ADP + dGMP (R01967, EC 2.7.1.113). Catalysed by deoxycitidine/deoxyadenosine/deoxyguanosine kinase: 103459907, dck (103473357); deoxyguanosine kinase: 103470289.
  dGMP => Deoxyguanosine. dGMP + H2O <=> Deoxyguanosine + Orthophosphate (R01968, EC 3.1.3.5, 3.1.3.89). Catalysed by 5'-nucleotidase: nt5c1bb, 103458579, nt5c2b, 103465655, nt5c1aa, nt5c2l1, nt5c2a, nt5m; 5'-deoxynucleotidase: hddc2 (103457729); 5'-nucleotidase: nt5e.
  Deoxyguanosine <=> Guanine. Deoxyguanosine + Orthophosphate <=> Guanine + 2-Deoxy-D-ribose 1-phosphate (R01969, EC 2.4.2.1). Catalysed by purine-nucleoside phosphorylase: pnp4a, pnp6, pnp5a, pnp4b, pnp5b.
  Guanine => GMP. GMP + Diphosphate <=> Guanine + 5-Phospho-alpha-D-ribose 1-diphosphate (R01229, EC 2.4.2.8). Catalysed by hypoxanthine phosphoribosyltransferase: hprt1l, hprt1.
  dGMP <=> dGDP. ATP + dGMP <=> ADP + dGDP (R02090, EC 2.7.4.8). Catalysed by guanylate kinase: guk1b, guk1a.
  CDP => CMP. CDP + H2O <=> CMP + Orthophosphate (R00514, EC 3.6.1.5). Catalysed by apyrase: entpd3, entpd1.
  UMP => Uridine. UMP + H2O <=> Uridine + Orthophosphate (R00963, EC 3.1.3.5). Catalysed by 5'-nucleotidase: nt5c1bb, 103458579, nt5c2b, 103465655, nt5c1aa, nt5c2l1, nt5c2a, nt5m; 5'-nucleotidase: nt5e.
  Uridine => UMP. ATP + Uridine <=> ADP + UMP (R00964, EC 2.7.1.48). Catalysed by uridine kinase: 103457224, uck2a (103464002), uckl1b (103467490), 103467953, uck1 (103473429), uck2b (103479008).
  Uridine => UMP. GTP + Uridine <=> GDP + UMP (R00968, EC 2.7.1.48). Catalysed by uridine kinase: 103457224, uck2a, uckl1b, 103467953, uck1, uck2b.
  Uridine <=> Uracil. Uridine + Orthophosphate <=> Uracil + alpha-D-Ribose 1-phosphate (R01876, EC 2.4.2.3). Catalysed by uridine phosphorylase: upp2 (103461687), upp1 (103478615).
  CMP => Cytidine. CMP + H2O <=> Cytidine + Orthophosphate (R00511, EC 3.1.3.5, 3.1.3.91). Catalysed by 5'-nucleotidase: nt5c1bb, 103458579, nt5c2b, 103465655, nt5c1aa, nt5c2l1, nt5c2a, nt5m; 5'-nucleotidase: nt5e; 7-methylguanosine nucleotidase: nt5c3b (103469432), nt5c3a (103477631), 103481263.
  Cytidine => CMP. ATP + Cytidine <=> ADP + CMP (R00513, EC 2.7.1.48). Catalysed by uridine kinase: 103457224, uck2a, uckl1b, 103467953, uck1, uck2b.
  CMP <=> CDP. ATP + CMP <=> ADP + CDP (R00512, EC 2.7.4.14). Catalysed by UMP-CMP kinase: cmpk1; UMP-CMP kinase 2, mitochondrial: cmpk2.
  Cytidine => CMP. GTP + Cytidine <=> GDP + CMP (R00517, EC 2.7.1.48). Catalysed by uridine kinase: 103457224, uck2a, uckl1b, 103467953, uck1, uck2b.
  Cytidine => Uridine. Cytidine + H2O <=> Uridine + Ammonia (R01878, EC 3.5.4.5). Catalysed by cytidine deaminase: 103464914, 103480533.
  dCTP => dCMP. dCTP + H2O <=> dCMP + Diphosphate (R01668, EC 3.6.1.12). Catalysed by dCTP diphosphatase: dctpp1 (103457678).
  dCMP => dUMP. dCMP + H2O <=> dUMP + Ammonia (R01663, EC 3.5.4.12). Catalysed by dCMP deaminase: dctd (103470592).
  dUMP => dUDP. ATP + dUMP <=> ADP + dUDP (R02098, EC 2.7.4.9). Catalysed by dTMP kinase: dtymk.
  dUMP => Deoxyuridine. dUMP + H2O <=> Deoxyuridine + Orthophosphate (R02102, EC 3.1.3.5, 3.1.3.89). Catalysed by 5'-nucleotidase: nt5c1bb, 103458579, nt5c2b, 103465655, nt5c1aa, nt5c2l1, nt5c2a, nt5m; 5'-deoxynucleotidase: hddc2; 5'-nucleotidase: nt5e.
  Deoxyuridine => dUMP. ATP + Deoxyuridine <=> ADP + dUMP (R02099, EC 2.7.1.21). Catalysed by thymidine kinase: tk1 (103465429), tk2 (103476666).
  dCMP => Deoxycytidine. dCMP + H2O <=> Deoxycytidine + Orthophosphate (R01664, EC 3.1.3.5, 3.1.3.89). Catalysed by 5'-nucleotidase: nt5c1bb, 103458579, nt5c2b, 103465655, nt5c1aa, nt5c2l1, nt5c2a, nt5m; 5'-deoxynucleotidase: hddc2; 5'-nucleotidase: nt5e.
  Deoxycytidine => dCMP. ATP + Deoxycytidine <=> ADP + dCMP (R01666, EC 2.7.1.74). Catalysed by deoxycitidine/deoxyadenosine/deoxyguanosine kinase: 103459907, dck.
  dCMP <=> dCDP. ATP + dCMP <=> ADP + dCDP (R01665, EC 2.7.4.14). Catalysed by UMP-CMP kinase: cmpk1; UMP-CMP kinase 2, mitochondrial: cmpk2.
  Deoxycytidine => Deoxyuridine. Deoxycytidine + H2O <=> Deoxyuridine + Ammonia (R02485, EC 3.5.4.5). Catalysed by cytidine deaminase: 103464914, 103480533.
  dTMP => Thymidine. dTMP + H2O <=> Thymidine + Orthophosphate (R01569, EC 3.1.3.5, 3.1.3.89). Catalysed by 5'-nucleotidase: nt5c1bb, 103458579, nt5c2b, 103465655, nt5c1aa, nt5c2l1, nt5c2a, nt5m; 5'-deoxynucleotidase: hddc2; 5'-nucleotidase: nt5e.
  Thymidine => dTMP. ATP + Thymidine <=> ADP + dTMP (R01567, EC 2.7.1.21). Catalysed by thymidine kinase: tk1, tk2.
  Thymidine <=> Thymine. Thymidine + Orthophosphate <=> Thymine + 2-Deoxy-D-ribose 1-phosphate (R01570, EC 2.4.2.4). Catalysed by thymidine phosphorylase: tymp (103459335).
  dTDP => dTMP. dTDP + H2O <=> dTMP + Orthophosphate (R02092, EC 3.6.1.5). Catalysed by apyrase: entpd3, entpd1.
  dTTP => dTDP. dTTP + H2O <=> dTDP + Orthophosphate (R02095, EC 3.6.1.5). Catalysed by apyrase: entpd3, entpd1.
  dTTP => dTMP. dTTP + H2O <=> dTMP + Diphosphate (R11323, EC 3.6.1.9, 3.6.1.-). Catalysed by ectonucleotide pyrophosphatase/phosphodiesterase family member 1/3: enpp1 (103457410), 103472798; putative bifunctional nucleoside triphosphate pyrophosphatase / methyltransferase: asmtl (103478993).
  Adenosine <=> AMP. ATP + Adenosine <=> ADP + AMP (R00185, EC 2.7.1.20). Catalysed by adenosine kinase: adka (103476980), 103481485.
  Adenosine <=> Adenine. Adenosine + Orthophosphate <=> Adenine + alpha-D-Ribose 1-phosphate (R01561, EC 2.4.2.1). Catalysed by purine-nucleoside phosphorylase: pnp4a, pnp6, pnp5a, pnp4b, pnp5b; purine-nucleoside/S-methyl-5'-thioadenosine phosphorylase / adenosine deaminase: lacc1.
  Xanthine => Xanthosine 5'-phosphate. Xanthosine 5'-phosphate + Diphosphate <=> Xanthine + 5-Phospho-alpha-D-ribose 1-diphosphate (R02142, EC 2.4.2.8). Catalysed by hypoxanthine phosphoribosyltransferase: hprt1l, hprt1.
  Xanthosine 5'-phosphate => Xanthosine. Xanthosine 5'-phosphate + H2O <=> Xanthosine + Orthophosphate (R02719, EC 3.1.3.5). Catalysed by 5'-nucleotidase: nt5c1bb, 103458579, nt5c2b, 103465655, nt5c1aa, nt5c2l1, nt5c2a, nt5m; 5'-nucleotidase: nt5e.
  Xanthosine <=> Xanthine. Xanthosine + Orthophosphate <=> Xanthine + alpha-D-Ribose 1-phosphate (R02297, EC 2.4.2.1). Catalysed by purine-nucleoside phosphorylase: pnp4a, pnp6, pnp5a, pnp4b, pnp5b.
  ATP => ADP. ATP + H2O <=> ADP + Orthophosphate (R00086, EC 3.6.1.15, 3.6.1.5, 3.6.1.-). Catalysed by adenosinetriphosphatase: 103469615; apyrase: entpd3, entpd1; nucleoside-triphosphatase: ntpcr (103477250).
  ATP => AMP. ATP + H2O <=> AMP + Diphosphate (R00087, EC 3.6.1.9). Catalysed by ectonucleotide pyrophosphatase/phosphodiesterase family member 1/3: enpp1, 103472798.
  GTP => GDP. GTP + H2O <=> GDP + Orthophosphate (R00335, EC 3.6.1.5). Catalysed by apyrase: entpd3, entpd1.
  GTP => GMP. GTP + H2O <=> GMP + Diphosphate (R00426, EC 3.6.1.9). Catalysed by ectonucleotide pyrophosphatase/phosphodiesterase family member 1/3: enpp1, 103472798.
  UTP => UDP. UTP + H2O <=> UDP + Orthophosphate (R00159, EC 3.6.1.5). Catalysed by apyrase: entpd3, entpd1.
  UTP => UMP. UTP + H2O <=> UMP + Diphosphate (R00662, EC 3.6.1.9, 3.6.1.-). Catalysed by ectonucleotide pyrophosphatase/phosphodiesterase family member 1/3: enpp1, 103472798; putative bifunctional nucleoside triphosphate pyrophosphatase / methyltransferase: asmtl.
  CTP => CMP. CTP + H2O <=> CMP + Diphosphate (R00515, EC 3.6.1.9, 3.6.1.-). Catalysed by ectonucleotide pyrophosphatase/phosphodiesterase family member 1/3: enpp1, 103472798; putative bifunctional nucleoside triphosphate pyrophosphatase / methyltransferase: asmtl.
  CTP => CDP. CTP + H2O <=> CDP + Orthophosphate (R00569, EC 3.6.1.5). Catalysed by apyrase: entpd3, entpd1.
  XTP => Xanthosine 5'-phosphate. XTP + H2O <=> Xanthosine 5'-phosphate + Diphosphate (R02720, EC 3.6.1.66). Catalysed by XTP/dITP diphosphohydrolase: itpa (103463773).
  dIDP <=> dITP. ATP + dIDP <=> ADP + dITP (R03530, EC 2.7.4.6). Catalysed by nucleoside-diphosphate kinase: nme6, nme7, 103469013, nme3, nme4, 103482172; adenylate/nucleoside-diphosphate kinase: ak9.
  dITP => 2'-Deoxyinosine 5'-phosphate. dITP + H2O <=> 2'-Deoxyinosine 5'-phosphate + Diphosphate (R03531, EC 3.6.1.66). Catalysed by XTP/dITP diphosphohydrolase: itpa.
  2'-Deoxyinosine 5'-phosphate => Deoxyinosine. 2'-Deoxyinosine 5'-phosphate + H2O <=> Deoxyinosine + Orthophosphate (R12958, EC 3.1.3.5, 3.1.3.89). Catalysed by 5'-nucleotidase: nt5c1bb, 103458579, nt5c2b, 103465655, nt5c1aa, nt5c2l1, nt5c2a, nt5m; 5'-deoxynucleotidase: hddc2; 5'-nucleotidase: nt5e.
  Deoxyinosine <=> Hypoxanthine. Deoxyinosine + Orthophosphate <=> Hypoxanthine + 2-Deoxy-D-ribose 1-phosphate (R02748, EC 2.4.2.1). Catalysed by purine-nucleoside phosphorylase: pnp4a, pnp6, pnp5a, pnp4b, pnp5b.
  dIDP => 2'-Deoxyinosine 5'-phosphate. dIDP + H2O <=> 2'-Deoxyinosine 5'-phosphate + Orthophosphate (R10235, EC 3.6.1.64). Catalysed by U8 snoRNA-decapping enzyme: 103466890.
  ITP => IDP. ITP + H2O <=> IDP + Orthophosphate (R00719, EC 3.6.1.5). Catalysed by apyrase: entpd3, entpd1.
  IDP <=> ITP. ATP + IDP <=> ADP + ITP (R00722, EC 2.7.4.6). Catalysed by nucleoside-diphosphate kinase: nme6, nme7, 103469013, nme3, nme4, 103482172; adenylate/nucleoside-diphosphate kinase: ak9.
  IDP => IMP. IDP + H2O <=> IMP + Orthophosphate (R00961, EC 3.6.1.5, 3.6.1.6, 3.6.1.64). Catalysed by apyrase: entpd3, entpd1; ectonucleoside triphosphate diphosphohydrolase 5/6: entpd5b, entpd5a, entpd6; soluble calcium-activated nucleotidase 1: cant1b, cant1a; ectonucleoside triphosphate diphosphohydrolase 4: entpd4; U8 snoRNA-decapping enzyme: 103466890.
  dAMP <=> dADP. ATP + dAMP <=> ADP + dADP (R01547, EC 2.7.4.3). Catalysed by adenylate kinase: 103457335, ak7b, ak8, ak4, ak2, ak1, ak5; adenylate kinase: ak6; adenylate/nucleoside-diphosphate kinase: ak9.
  dAMP => Deoxyadenosine. dAMP + H2O <=> Deoxyadenosine + Orthophosphate (R02088, EC 3.1.3.5, 3.1.3.89). Catalysed by 5'-nucleotidase: nt5c1bb, 103458579, nt5c2b, 103465655, nt5c1aa, nt5c2l1, nt5c2a, nt5m; 5'-deoxynucleotidase: hddc2; 5'-nucleotidase: nt5e.
  Deoxyadenosine => dAMP. ATP + Deoxyadenosine <=> ADP + dAMP (R02089, EC 2.7.1.76). Catalysed by deoxycitidine/deoxyadenosine/deoxyguanosine kinase: 103459907, dck.
  Deoxyadenosine => Deoxyinosine. Deoxyadenosine + H2O <=> Deoxyinosine + Ammonia (R02556, EC 3.5.4.4). Catalysed by adenosine deaminase: ada; adenosine deaminase CECR1: ada2b, ada2a.
  Deoxyadenosine <=> Adenine. Deoxyadenosine + Orthophosphate <=> Adenine + 2-Deoxy-D-ribose 1-phosphate (R02557, EC 2.4.2.1). Catalysed by purine-nucleoside phosphorylase: pnp4a, pnp6, pnp5a, pnp4b, pnp5b.

This pathway is Nucleotide metabolism - Poecilia reticulata (guppy).
KEGG pathway pret01232
Class: Pathway map

[Modules complete in this genome]
  Adenine ribonucleotide biosynthesis, IMP => ADP,ATP (M00049)
  Guanine ribonucleotide biosynthesis, IMP => GDP,GTP (M00050)
  Pyrimidine ribonucleotide biosynthesis, UMP => UDP/UTP,CDP/CTP (M00052)
  Deoxyribonucleotide biosynthesis, ADP/GDP/CDP/UDP => dATP/dGTP/dCTP/dUTP (M00053)
  Pyrimidine deoxyribonucleotide biosynthesis, UDP => dTTP (M00938)
  Guanine ribonucleotide degradation, GMP => Urate (M00959)
  Adenine ribonucleotide degradation, AMP => Urate (M00958)
